A KEGG organism pathway
Organism: Escherichia coli K-12 C3026 (Prokaryotes > Bacteria > Enterobacteria > Escherichia)
The steps and any description are KEGG's general ones. This genome's genes are matched to them by orthology.

Reaction sequence 1
1. Pyruvate => (S)-2-Acetolactate. (S)-2-Acetolactate + CO2 <=> 2 Pyruvate (R00226, EC 2.2.1.6). Catalysed by acetolactate synthase I/II/III large subunit: C3026_19895; acetolactate synthase I/III small subunit: C3026_19890; acetolactate synthase II small subunit: ilvM (C3026_20415).
2. (S)-2-Acetolactate <=> 3-Hydroxy-3-methyl-2-oxobutanoic acid (R05071, EC 1.1.1.86). Catalysed by ketol-acid reductoisomerase: C3026_20440.
3. 3-Hydroxy-3-methyl-2-oxobutanoic acid => (R)-2,3-Dihydroxy-3-methylbutanoate. (R)-2,3-Dihydroxy-3-methylbutanoate + NADP+ <=> 3-Hydroxy-3-methyl-2-oxobutanoic acid + NADPH + H+ (R04440, EC 1.1.1.86). Catalysed by ketol-acid reductoisomerase: C3026_20440.
- Alternative to steps 2-3: (S)-2-Acetolactate => (R)-2,3-Dihydroxy-3-methylbutanoate. (R)-2,3-Dihydroxy-3-methylbutanoate + NADP+ <=> (S)-2-Acetolactate + NADPH + H+ (R04439, EC 1.1.1.86). Catalysed by ketol-acid reductoisomerase: C3026_20440.
4. (R)-2,3-Dihydroxy-3-methylbutanoate => 3-Methyl-2-oxobutanoic acid. (R)-2,3-Dihydroxy-3-methylbutanoate <=> 3-Methyl-2-oxobutanoic acid + H2O (R04441, EC 4.2.1.9). Catalysed by dihydroxy-acid dehydratase: C3026_20425.
5. 3-Methyl-2-oxobutanoic acid <=> L-Valine. L-Valine + 2-Oxoglutarate <=> 3-Methyl-2-oxobutanoic acid + L-Glutamate (R01214, EC 2.6.1.42). Catalysed by branched-chain amino acid aminotransferase: C3026_20420.
6. New starting compound: 2-Oxobutanoate => (S)-2-Aceto-2-hydroxybutanoate. Pyruvate + 2-Oxobutanoate <=> (S)-2-Aceto-2-hydroxybutanoate + CO2 (R08648, EC 2.2.1.6). Catalysed by acetolactate synthase I/II/III large subunit: C3026_19895; acetolactate synthase I/III small subunit: C3026_19890; acetolactate synthase II small subunit: ilvM.
7. (S)-2-Aceto-2-hydroxybutanoate <=> (R)-3-Hydroxy-3-methyl-2-oxopentanoate (R05069, EC 1.1.1.86). Catalysed by ketol-acid reductoisomerase: C3026_20440.
8. (R)-3-Hydroxy-3-methyl-2-oxopentanoate => (R)-2,3-Dihydroxy-3-methylpentanoate. (R)-2,3-Dihydroxy-3-methylpentanoate + NADP+ <=> (R)-3-Hydroxy-3-methyl-2-oxopentanoate + NADPH + H+ (R05068, EC 1.1.1.86). Catalysed by ketol-acid reductoisomerase: C3026_20440.
9. (R)-2,3-Dihydroxy-3-methylpentanoate => (S)-3-Methyl-2-oxopentanoic acid. (R)-2,3-Dihydroxy-3-methylpentanoate <=> (S)-3-Methyl-2-oxopentanoic acid + H2O (R05070, EC 4.2.1.9). Catalysed by dihydroxy-acid dehydratase: C3026_20425.
10. (S)-3-Methyl-2-oxopentanoic acid <=> L-Isoleucine. L-Isoleucine + 2-Oxoglutarate <=> (S)-3-Methyl-2-oxopentanoic acid + L-Glutamate (R02199, EC 2.6.1.42). Catalysed by branched-chain amino acid aminotransferase: C3026_20420.

Reaction sequence 2
1. Oxaloacetate + Acetyl-CoA => Citrate. Citrate + CoA <=> Acetyl-CoA + H2O + Oxaloacetate (R00351, EC 2.3.3.1, 2.3.3.5). Catalysed by citrate synthase: gltA (C3026_03600); 2-methylcitrate synthase: C3026_01630, C3026_24800.
2. Citrate => Isocitrate. Citrate <=> cis-Aconitate + H2O (R01325, EC 4.2.1.3). Catalysed by aconitate hydratase: C3026_03910, C3026_07495; aconitate hydratase 2 / 2-methylisocitrate dehydratase: C3026_00495. Then: Isocitrate <=> cis-Aconitate + H2O (R01900, EC 4.2.1.3). Catalysed by aconitate hydratase: C3026_03910, C3026_07495; aconitate hydratase 2 / 2-methylisocitrate dehydratase: C3026_00495. Alternatively: Citrate <=> Isocitrate (R01324, EC 4.2.1.3). Catalysed by aconitate hydratase: C3026_03910, C3026_07495; aconitate hydratase 2 / 2-methylisocitrate dehydratase: C3026_00495.
3. Isocitrate => 2-Oxoglutarate. Isocitrate + NADP+ <=> Oxalosuccinate + NADPH + H+ (R01899, EC 1.1.1.42). Catalysed by isocitrate dehydrogenase: C3026_06830. Then: Oxalosuccinate <=> 2-Oxoglutarate + CO2 (R00268, EC 1.1.1.42). Catalysed by isocitrate dehydrogenase: C3026_06830. Alternatively: Isocitrate + NADP+ <=> 2-Oxoglutarate + CO2 + NADPH + H+ (R00267, EC 1.1.1.42). Catalysed by isocitrate dehydrogenase: C3026_06830.

Reaction sequence 3
1. L-Glutamate => N-Acetyl-L-glutamate. Acetyl-CoA + L-Glutamate <=> CoA + N-Acetyl-L-glutamate (R00259, EC 2.3.1.1). Catalysed by amino-acid N-acetyltransferase: C3026_15475.
2. N-Acetyl-L-glutamate => N-Acetyl-L-glutamate 5-phosphate. ATP + N-Acetyl-L-glutamate <=> ADP + N-Acetyl-L-glutamate 5-phosphate (R02649, EC 2.7.2.8). Catalysed by acetylglutamate kinase: C3026_21395.
3. N-Acetyl-L-glutamate 5-phosphate => N-Acetyl-L-glutamate 5-semialdehyde. N-Acetyl-L-glutamate 5-semialdehyde + Orthophosphate + NADP+ <=> N-Acetyl-L-glutamate 5-phosphate + NADPH + H+ (R03443, EC 1.2.1.38). Catalysed by N-acetyl-gamma-glutamyl-phosphate reductase: C3026_21390.
4. N-Acetyl-L-glutamate 5-semialdehyde => N-Acetylornithine. N-Acetylornithine + 2-Oxoglutarate <=> N-Acetyl-L-glutamate 5-semialdehyde + L-Glutamate (R02283, EC 2.6.1.11). Catalysed by acetylornithine/N-succinyldiaminopimelate aminotransferase: argD (C3026_18245).
5. N-Acetylornithine => L-Ornithine. N-Acetylornithine + H2O <=> Acetate + L-Ornithine (R00669, EC 3.5.1.16). Catalysed by acetylornithine deacetylase: C3026_21385.

Reaction sequence 4
1. Pyruvate + Thiamin diphosphate => 2-(alpha-Hydroxyethyl)thiamine diphosphate. Pyruvate + Thiamin diphosphate <=> 2-(alpha-Hydroxyethyl)thiamine diphosphate + CO2 (R00014, EC 1.2.4.1, 2.2.1.6). Catalysed by pyruvate dehydrogenase E1 component: aceE (C3026_00475); acetolactate synthase I/II/III large subunit: C3026_19895; acetolactate synthase I/III small subunit: C3026_19890; acetolactate synthase II small subunit: ilvM.
2. 2-(alpha-Hydroxyethyl)thiamine diphosphate + Enzyme N6-(lipoyl)lysine <=> [Dihydrolipoyllysine-residue acetyltransferase] S-acetyldihydrolipoyllysine + Thiamin diphosphate (R03270, EC 1.2.4.1). Catalysed by pyruvate dehydrogenase E1 component: aceE.
3. [Dihydrolipoyllysine-residue acetyltransferase] S-acetyldihydrolipoyllysine => Acetyl-CoA + Enzyme N6-(dihydrolipoyl)lysine. Acetyl-CoA + Enzyme N6-(dihydrolipoyl)lysine <=> CoA + [Dihydrolipoyllysine-residue acetyltransferase] S-acetyldihydrolipoyllysine (R02569, EC 2.3.1.12). Catalysed by pyruvate dehydrogenase E2 component (dihydrolipoyllysine-residue acetyltransferase): aceF (C3026_00480).
- Alternative to steps 1-3: Pyruvate => Acetyl-CoA. Pyruvate + CoA + NAD+ <=> Acetyl-CoA + CO2 + NADH + H+ (R00209, EC 1.2.1.104). Catalysed by pyruvate dehydrogenase E1 component: aceE; dihydrolipoyl dehydrogenase: C3026_00485; pyruvate dehydrogenase E2 component (dihydrolipoyllysine-residue acetyltransferase): aceF. Alternatively: 2 Reduced ferredoxin + Acetyl-CoA + CO2 + 2 H+ <=> 2 Oxidized ferredoxin + Pyruvate + CoA (R01196, EC 1.2.7.1). Catalysed by pyruvate-ferredoxin/flavodoxin oxidoreductase: C3026_08050. Alternatively: Pyruvate + CoA + Oxidized flavodoxin <=> Acetyl-CoA + CO2 + Reduced flavodoxin (R10866, EC 1.2.8.1). Catalysed by pyruvate-ferredoxin/flavodoxin oxidoreductase: C3026_08050.
4. Enzyme N6-(dihydrolipoyl)lysine => Enzyme N6-(lipoyl)lysine. Enzyme N6-(dihydrolipoyl)lysine + NAD+ <=> Enzyme N6-(lipoyl)lysine + NADH + H+ (R07618, EC 1.8.1.4). Catalysed by dihydrolipoyl dehydrogenase: C3026_00485.

Further reactions
- L-Aspartate => 4-Phospho-L-aspartate. ATP + L-Aspartate <=> ADP + 4-Phospho-L-aspartate (R00480, EC 2.7.2.4). Catalysed by aspartate kinase: C3026_21735.
- 4-Phospho-L-aspartate => L-Aspartate 4-semialdehyde. L-Aspartate 4-semialdehyde + Orthophosphate + NADP+ <=> 4-Phospho-L-aspartate + NADPH + H+ (R02291, EC 1.2.1.11). Catalysed by aspartate-semialdehyde dehydrogenase: C3026_18610.
- 2-Oxoglutarate <=> L-Glutamate. L-Alanine + 2-Oxoglutarate <=> Pyruvate + L-Glutamate (R00258, EC 2.6.1.2). Catalysed by alanine-synthesizing transaminase: C3026_12775.
- Links 2-Oxoglutarate + L-Phenylalanine and L-Glutamate + Phenylpyruvate. L-Phenylalanine + 2-Oxoglutarate <=> Phenylpyruvate + L-Glutamate (R00694, EC 2.6.1.1). Catalysed by aspartate aminotransferase: C3026_05700.
- Links 2-Oxoglutarate + L-Tyrosine and L-Glutamate + 3-(4-Hydroxyphenyl)pyruvate. L-Tyrosine + 2-Oxoglutarate <=> 3-(4-Hydroxyphenyl)pyruvate + L-Glutamate (R00734, EC 2.6.1.1). Catalysed by aspartate aminotransferase: C3026_05700.
- 2-Oxoglutarate => Succinyl-CoA. 2-Oxoglutarate + CoA + NAD+ <=> Succinyl-CoA + CO2 + NADH + H+ (R08549, EC 1.2.1.105). Catalysed by 2-oxoglutarate dehydrogenase E1 component: C3026_03635; dihydrolipoyl dehydrogenase: C3026_00485; 2-oxoglutarate dehydrogenase E2 component (dihydrolipoamide succinyltransferase): C3026_03640.
- 2-Oxoadipate => Glutaryl-CoA. 2-Oxoadipate + CoA + NAD+ <=> Glutaryl-CoA + CO2 + NADH + H+ (R01933, EC 1.2.1.-). Catalysed by dihydrolipoyl dehydrogenase: C3026_00485; 2-oxoglutarate dehydrogenase E2 component (dihydrolipoamide succinyltransferase): C3026_03640.
- 3-Methyl-2-oxobutanoic acid => 2-Methylpropanoyl-CoA. 3-Methyl-2-oxobutanoic acid + CoA + NAD+ <=> 2-Methylpropanoyl-CoA + CO2 + NADH + H+ (R01210, EC 1.2.1.25). Catalysed by dihydrolipoyl dehydrogenase: C3026_00485.
- 2-Oxobutanoate <=> (S)-2-Aminobutanoate. (S)-2-Aminobutanoate + 2-Oxoglutarate <=> 2-Oxobutanoate + L-Glutamate (R10991, EC 2.6.1.42). Catalysed by branched-chain amino acid aminotransferase: C3026_20420.
- (S)-3-Methyl-2-oxopentanoic acid => (S)-2-Methylbutanoyl-CoA. (S)-3-Methyl-2-oxopentanoic acid + CoA + NAD+ <=> (S)-2-Methylbutanoyl-CoA + CO2 + NADH + H+ (R03171, EC 1.2.1.25). Catalysed by dihydrolipoyl dehydrogenase: C3026_00485.
- Oxaloacetate <=> L-Aspartate. L-Aspartate + 2-Oxoglutarate <=> Oxaloacetate + L-Glutamate (R00355, EC 2.6.1.1). Catalysed by aspartate aminotransferase: C3026_05700.
- 4-Methyl-2-oxopentanoate <=> L-Leucine. L-Leucine + 2-Oxoglutarate <=> 4-Methyl-2-oxopentanoate + L-Glutamate (R01090, EC 2.6.1.42). Catalysed by branched-chain amino acid aminotransferase: C3026_20420.
- 4-Methyl-2-oxopentanoate => 3-Methylbutanoyl-CoA. 4-Methyl-2-oxopentanoate + CoA + NAD+ <=> 3-Methylbutanoyl-CoA + CO2 + NADH + H+ (R01651, EC 1.2.1.25). Catalysed by dihydrolipoyl dehydrogenase: C3026_00485.
- Links 2-Oxo-5-methylthiopentanoic acid and Homomethionine. 2-Oxo-5-methylthiopentanoic acid + L-Amino acid <=> Homomethionine + 2-Oxo acid (R08622, EC 2.6.1.-). Catalysed by branched-chain amino acid aminotransferase: C3026_20420.
- Links 2-Oxo-6-methylthiohexanoic acid and Dihomomethionine. 2-Oxo-6-methylthiohexanoic acid + L-Amino acid <=> Dihomomethionine + 2-Oxo acid (R08626, EC 2.6.1.-). Catalysed by branched-chain amino acid aminotransferase: C3026_20420.

The pathway described above: 2-Oxocarboxylic acid metabolism - Escherichia coli K-12 C3026
KEGG pathway ecoc01210
Class: Pathway map

Modules complete in this genome
- Valine/isoleucine biosynthesis, pyruvate => valine / 2-oxobutanoate => isoleucine (M00019)
- Ornithine biosynthesis, glutamate => ornithine (M00028)
- Citrate cycle, first carbon oxidation, oxaloacetate => 2-oxoglutarate (M00010)
- Citrate cycle, second carbon oxidation, 2-oxoglutarate => oxaloacetate (M00011)
- Pyruvate oxidation, pyruvate => acetyl-CoA (M00307)
